# Cardiolipin Biosynthesis CL(20:2(11Z,14Z)/20:4(5Z,8Z,11Z,14Z)/18:2(9Z,12Z)/22:6(4Z,7Z,10Z,13Z,16Z,19Z)) (SMP0335774)

Organism: Mus musculus
Category: Metabolite Pathway / Metabolic

## Description
Cardiolipin (CL) is an important component of the inner mitochondrial membrane where it constitutes about 20% of the total lipid composition. It is essential for the optimal function of numerous enzymes that are involved in mitochondrial energy metabolism (Wikipedia). Cardiolipin biosynthesis occurs mainly in the mitochondria, but there also exists an alternative synthesis route for CDP-diacylglycerol that takes place in the endoplasmic reticulum. This second route may supplement this pathway. All membrane-localized enzymes are coloured dark green in the image. First, dihydroxyacetone phosphate (or glycerone phosphate) from glycolysis is used by the cytosolic enzyme glycerol-3-phosphate dehydrogenase [NAD(+)] to synthesize sn-glycerol 3-phosphate. Second, the mitochondrial outer membrane enzyme glycerol-3-phosphate acyltransferase esterifies an acyl-group to the sn-1 position of sn-glycerol 3-phosphate to form 1-acyl-sn-glycerol 3-phosphate (lysophosphatidic acid or LPA). Third, the enzyme 1-acyl-sn-glycerol-3-phosphate acyltransferase converts LPA into phosphatidic acid (PA or 1,2-diacyl-sn-glycerol 3-phosphate) by esterifying an acyl-group to the sn-2 position of the glycerol backbone. PA is then transferred to the inner mitochondrial membrane to continue cardiolipin synthesis. Fourth, magnesium-dependent phosphatidate cytidylyltransferase catalyzes the conversion of PA into CDP-diacylglycerol. Fifth, CDP-diacylglycerol--glycerol-3-phosphate 3-phosphatidyltransferase synthesizes phosphatidylglycerophosphate (PGP). Sixth, phosphatidylglycerophosphatase and protein-tyrosine phosphatase dephosphorylates PGP to form phosphatidylglycerol (PG). Last, cardiolipin synthase catalyzes the synthesis of cardiolipin by transferring a phosphatidyl group from a second CDP-diacylglycerol to PG. It requires a divalent metal cation cofactor.

## Reactions among these elements
1. Dihydroxyacetone phosphate + NADH => Glycerol 3-phosphate + NAD; enzyme: Glycerol-3-phosphate dehydrogenase [NAD(+)], cytoplasmic (Gpd1)
2. Eicosadienoyl-CoA + Glycerol 3-phosphate => Coenzyme A + LysoPA(20:2(11Z,14Z)/0:0); enzyme: Glycerol-3-phosphate acyltransferase (Gpam)
3. LysoPA(20:2(11Z,14Z)/0:0) + Arachidonyl-CoA => Coenzyme A + PA(20:2(11Z,14Z)/20:4(5Z,8Z,11Z,14Z)); enzyme: 1-Acyl-sn-glycerol-3-phosphate acyltransferase epsilon

## Proteins
Glycerol-3-phosphate dehydrogenase [NAD(+)], cytoplasmic (Gpd1, P13707); Glycerol-3-phosphate dehydrogenase [NAD(+)], cytoplasmic (Gpd1, Q5DTS5); 1-Acyl-sn-glycerol-3-phosphate acyltransferase epsilon (Agpat5, Q9D1E8); 1-acyl-sn-glycerol-3-phosphate acyltransferase epsilon (Agpat5, Q8CGN6); Phosphatidate cytidylyltransferase 2 (Cds2, Q99L43); Phosphatidate cytidylyltransferase 2 (Cds2, Q6NSU1); CDP-diacylglycerol--glycerol-3-phosphate 3-phosphatidyltransferase, mitochondrial (Pgs1, Q8BHF7); CDP-diacylglycerol--glycerol-3-phosphate 3-phosphatidyltransferase, mitochondrial (Pgs1, Q8R4R7); Phosphatidylglycerophosphatase and protein-tyrosine phosphatase 1 (Ptpmt1, Q66GT5); Phosphatidylglycerophosphatase and protein-tyrosine phosphatase 1 (Ptpmt1, Q9D622); Glycerol-3-phosphate acyltransferase; Cardiolipin synthase

## Genes in the diagram
Gpam, Crls1

## Metabolites
Arachidonyl-CoA; CDP-DG(18:2(9Z,12Z)/22:6(4Z,7Z,10Z,13Z,16Z,19Z)); Coenzyme A; Cytidine monophosphate; Cytidine triphosphate; Dihydroxyacetone phosphate; Eicosadienoyl-CoA; Glycerol 3-phosphate; Hydrogen Ion; LysoPA(20:2(11Z,14Z)/0:0); NAD; NADH; PA(20:2(11Z,14Z)/20:4(5Z,8Z,11Z,14Z)); PG(16:0/16:0); Phosphate; Pyrophosphate; Water

## References
PMID 3027100, PMID 3755721, PMID 3015943, PMID 1721057, PMID 16682971, PMID 16141072